Path2Models BMID000000142570: Phosphonate and phosphinate metabolism
Organism: Pseudomonas putida (strain DOT-T1E)
4 reactions and 4 genes.
The model assigns no subsystems; reactions are grouped by the KEGG pathway of their KEGG reaction, so a group may be only a fragment of its pathway. Arrows are two-way because the pipeline did not curate directions.

- H2O + hydrogen phosphonatoacetate(2-) <-> H(+) + acetate + phosphate in the intracellular. Phosphonoacetate phosphonohydrolase (EC 3.11.1.2), encoded by T1E_0751.
- H(+) + CoA + N-acetyl demethylphosphinothricin <-> acetyl-CoA(4-) + demethyl-phosphinothricin in the intracellular. acetyl-CoA:demethylphosphinothricin N-acetyltransferase (EC 2.3.1.-), encoded by T1E_0129.
- (2-aminoethyl)phosphonic acid zwitterion + pyruvate <-> L-alanine zwitterion + phosphonoacetaldehyde in the intracellular. (2-Aminoethyl)phosphonate:pyruvate aminotransferase (EC 2.6.1.37), encoded by T1E_0554.
- H2O + phosphonoacetaldehyde <-> H(+) + acetaldehyde + phosphate in the intracellular. 2-Phosphonoacetaldehyde phosphonohydrolase (EC 3.11.1.1), encoded by T1E_0555.

Genes: T1E_0751, T1E_0555, T1E_0129, T1E_0554